One subsystem of AGORA2 Lachnoclostridium nov ERR1204062, a genome-scale metabolic model of Lachnoclostridium nov ERR1204062, version 2.01: 11 reactions and 7 genes.
Reactions are grouped by the subsystem they have in other AGORA2 strains.

reaction | equation | compartment | EC | gene rule | PMID
DCMP Deaminase | dCMP + H2O + H+ ⇌ dUMP + Ammonium | cytoplasm | 3.5.4.12 | ERR1204062.contigs.RAST.CDS.2067 | -
5-Nucleotidase (dUMP) | dUMP + H2O → Deoxyuridine + phosphate | cytoplasm | 3.1.3.5, 3.1.3.89 | ERR1204062.contigs.RAST.CDS.700 | -
DUTP Diphosphatase | dUTP + H2O → dUMP + H+ + Diphosphate | cytoplasm | 3.6.1.-, 3.6.1.23, 3.6.1.9 | ERR1204062.contigs.RAST.CDS.1737 | -
5-Nucleotidase (dCMP) | dCMP + H2O → Deoxycytidine + phosphate | cytoplasm | 3.1.3.5, 3.1.3.89 | ERR1204062.contigs.RAST.CDS.700 | -
Deoxycytidine Deaminase | Deoxycytidine + H2O + H+ → Deoxyuridine + Ammonium | cytoplasm | 3.5.4.5 | ERR1204062.contigs.RAST.CDS.2844 or ERR1204062.contigs.RAST.CDS.3423 | -
5-Nucleotidase (CMP) | CMP + H2O → Cytidine + phosphate | cytoplasm | 3.1.3.5, 3.1.3.91 | ERR1204062.contigs.RAST.CDS.700 | -
Cytidine Deaminase | Cytidine + H2O + H+ → Ammonium + Uridine | cytoplasm | 3.5.4.5 | ERR1204062.contigs.RAST.CDS.2844 or ERR1204062.contigs.RAST.CDS.3423 | -
Pyrimidine-Nucleoside Phosphorylase (Uracil) | phosphate + Uridine ⇌ alpha-D-Ribose 1-phosphate + uracil | cytoplasm | 2.4.2.2, 2.4.2.3 | ERR1204062.contigs.RAST.CDS.3422 | -
5-Nucleotidase (dTMP) | dTMP + H2O → phosphate + Thymidine | cytoplasm | 3.1.3.35, 3.1.3.5, 3.1.3.89 | ERR1204062.contigs.RAST.CDS.700 | -
P1,P4-Bis(5-nucleosyl)-tetraphosphate nucleotidohydrolase | H2O + P1,P4-Bis(5-uridyl) tetraphosphate; UppppU ⇌ 2 H+ + UMP + UTP | cytoplasm | 3.6.1.17 | ERR1204062.contigs.RAST.CDS.1123 | -
5-Nucleotidase (UMP) | H2O + UMP → phosphate + Uridine | cytoplasm | 3.1.3.5 | ERR1204062.contigs.RAST.CDS.700 | -

Subsystem: Pyrimidine catabolism